A KEGG organism pathway
Organism: Peribacillus sp. S4 (Prokaryotes > Bacteria > Bacilli > Peribacillus)
Projected from a reference pathway through KEGG orthologs, so not all of it need apply to this organism.
Only part of this genome's gene assignments is listed here.

Reactions:
Selenate => Adenylyl selenate. ATP + Selenate <=> Diphosphate + Adenylyl selenate (R04929, EC 2.7.7.4). Catalysed by sulfate adenylyltransferase: sat (ACJ9PY_13275).
L-Selenocysteine => L-Selenocystathionine. O-Phosphorylhomoserine + L-Selenocysteine <=> L-Selenocystathionine + Orthophosphate (R04944, EC 2.5.1.48). Catalysed by cystathionine gamma-synthase: ACJ9PY_08760.
L-Selenocystathionine => Selenohomocysteine. L-Selenocystathionine + H2O <=> Selenohomocysteine + Ammonia + Pyruvate (R04941, EC 4.4.1.13). Catalysed by cysteine-S-conjugate beta-lyase: metC (ACJ9PY_05605); cysteine-S-conjugate beta-lyase: ACJ9PY_24510.
Selenohomocysteine => L-Selenomethionine. Selenohomocysteine + 5-Methyltetrahydropteroyltri-L-glutamate <=> L-Selenomethionine + Tetrahydropteroyltri-L-glutamate (R09365, EC 2.1.1.13, 2.1.1.14). Catalysed by 5-methyltetrahydrofolate--homocysteine methyltransferase: metH (ACJ9PY_14825); 5-methyltetrahydropteroyltriglutamate--homocysteine methyltransferase: metE (ACJ9PY_03850).
L-Selenocysteine => L-Selenocystathionine. O-Succinyl-L-homoserine + L-Selenocysteine <=> L-Selenocystathionine + Succinate (R04946, EC 2.5.1.48). Catalysed by cystathionine gamma-synthase: ACJ9PY_08760.

This pathway is Selenocompound metabolism - Peribacillus sp. S4.
KEGG pathway pers00450
Class: Metabolism > Metabolism of other amino acids
